One subsystem of AGORA2 Streptococcus pneumoniae GA44378, a genome-scale metabolic model of Streptococcus pneumoniae GA44378, version 2.01: 3 reactions and 2 genes.

1. Dimethylallyltranstransferase, EC 2.5.1.1
   Dimethylallyl diphosphate + Isopentenyl diphosphate => Geranyl diphosphate + Diphosphate  (cytosol)
   Genes: unknown genes and SPAR82_RS08700 and unknown gene

2. Geranyltranstransferase, EC 2.5.1.10
   Geranyl diphosphate + Isopentenyl diphosphate => Farnesyl diphosphate + Diphosphate  (cytosol)
   Genes: unknown genes and SPAR82_RS08700

3. Farnesyltranstransferase (Trans, Trans, Cis-Geranylgeranyl Diphosphate-Generating), EC 2.5.1.-
   Farnesyl diphosphate + Isopentenyl diphosphate => Diphosphate + trans,trans,cis-Geranylgeranyl diphosphate  (cytosol)
   Genes: SPAR82_RS04550

Subsystem: Cholesterol metabolism